Cardiolipin Biosynthesis CL(i-12:0/i-12:0/a-17:0/18:2(9Z,11Z))[rac] (SMP0376128)

Organism: Homo sapiens
Category: Metabolite Pathway / Metabolic

Summary
Cardiolipin (CL) is an important component of the inner mitochondrial membrane where it constitutes about 20% of the total lipid composition. It is essential for the optimal function of numerous enzymes that are involved in mitochondrial energy metabolism (Wikipedia). Cardiolipin biosynthesis occurs mainly in the mitochondria, but there also exists an alternative synthesis route for CDP-diacylglycerol that takes place in the endoplasmic reticulum. This second route may supplement this pathway. All membrane-localized enzymes are coloured dark green in the image. First, dihydroxyacetone phosphate (or glycerone phosphate) from glycolysis is used by the cytosolic enzyme glycerol-3-phosphate dehydrogenase [NAD(+)] to synthesize sn-glycerol 3-phosphate. Second, the mitochondrial outer membrane enzyme glycerol-3-phosphate acyltransferase esterifies an acyl-group to the sn-1 position of sn-glycerol 3-phosphate to form 1-acyl-sn-glycerol 3-phosphate (lysophosphatidic acid or LPA). Third, the enzyme 1-acyl-sn-glycerol-3-phosphate acyltransferase converts LPA into phosphatidic acid (PA or 1,2-diacyl-sn-glycerol 3-phosphate) by esterifying an acyl-group to the sn-2 position of the glycerol backbone. PA is then transferred to the inner mitochondrial membrane to continue cardiolipin synthesis. Fourth, magnesium-dependent phosphatidate cytidylyltransferase catalyzes the conversion of PA into CDP-diacylglycerol. Fifth, CDP-diacylglycerol--glycerol-3-phosphate 3-phosphatidyltransferase synthesizes phosphatidylglycerophosphate (PGP). Sixth, phosphatidylglycerophosphatase and protein-tyrosine phosphatase dephosphorylates PGP to form phosphatidylglycerol (PG). Last, cardiolipin synthase catalyzes the synthesis of cardiolipin by transferring a phosphatidyl group from a second CDP-diacylglycerol to PG. It requires a divalent metal cation cofactor.

Reactions among these elements
1. Dihydroxyacetone phosphate + NADH => Glycerol 3-phosphate + NAD; catalyst: Glycerol-3-phosphate dehydrogenase [NAD(+)], cytoplasmic (GPD1)
2. Isododecanoyl-CoA + Glycerol 3-phosphate => Coenzyme A + LysoPA(i-12:0/0:0); catalyst: Glycerol-3-phosphate acyltransferase (GPAM)
3. LysoPA(i-12:0/0:0) + Isododecanoyl-CoA => PA(i-12:0/i-12:0) + Coenzyme A; catalyst: 1-Acyl-sn-glycerol-3-phosphate acyltransferase epsilon (AGPAT5)
4. Cytidine triphosphate + PA(i-12:0/i-12:0) => Pyrophosphate + CDP-DG(i-12:0/i-12:0); catalyst: Phosphatidate cytidylyltransferase 2 (CDS2)
5. CDP-DG(i-12:0/i-12:0) + Glycerol 3-phosphate => PGP(i-12:0/i-12:0) + Cytidine monophosphate; catalyst: CDP-diacylglycerol--glycerol-3-phosphate 3-phosphatidyltransferase, mitochondrial (PGS1)

Proteins
Glycerol-3-phosphate dehydrogenase [NAD(+)], cytoplasmic (GPD1, P21695); 1-Acyl-sn-glycerol-3-phosphate acyltransferase epsilon (AGPAT5, Q9NUQ2); Phosphatidate cytidylyltransferase 2 (CDS2, O95674); CDP-diacylglycerol--glycerol-3-phosphate 3-phosphatidyltransferase, mitochondrial (PGS1, Q32NB8); Phosphatidylglycerophosphatase and protein-tyrosine phosphatase 1 (PTPMT1, Q8WUK0); Cardiolipin synthase (CRLS1, Q9UJA2); Glycerol-3-phosphate acyltransferase

Genes in the diagram
GPAM

Metabolites
CDP-DG(a-17:0/18:2(9Z,11Z)); CDP-DG(i-12:0/i-12:0); Coenzyme A; Cytidine monophosphate; Cytidine triphosphate; Dihydroxyacetone phosphate; Glycerol 3-phosphate; Hydrogen Ion; Isododecanoyl-CoA; LysoPA(i-12:0/0:0); NAD; NADH; PA(i-12:0/i-12:0); PG(16:0/16:0); PGP(i-12:0/i-12:0); Phosphate; Pyrophosphate; Water

References
PMID 16678169, PMID 21173190, PMID 22409430, PMID 18238778, PMID 16460752, PMID 24549054, PMID 7772607, PMID 14702039, PMID 17974005